One subsystem of Model Exported from COBRA Toolbox (hongzhonglu/yeast_GEM_multi_omics_analysis), a genome-scale metabolic model of Saccharomyces cerevisiae S288C: 25 reactions and 42 genes.

1. mitochondrial alcohol dehydrogenase
   acetaldehyde + H+ + NADH → ethanol + NAD  (cytoplasm)
   Genes: ADH4 or ADH3

2. D-fructose 1-phosphate D-glyceraldehyde-3-phosphate-lyase
   D-fructose 1-phosphate ⇌ D-glyceraldehyde + dihydroxyacetone phosphate  (cytoplasm)
   Genes: FBA1

3. fructose-bisphosphate aldolase
   D-fructose 1,6-bisphosphate ⇌ dihydroxyacetone phosphate + glyceraldehyde 3-phosphate  (cytoplasm)
   Genes: FBA1

4. sedoheptulose 1,7-bisphosphate D-glyceraldehyde-3-phosphate-lyase
   sedoheptulose 1,7-bisphosphate ⇌ D-erythrose 4-phosphate + dihydroxyacetone phosphate  (cytoplasm)
   Genes: FBA1

5. triose-phosphate isomerase
   dihydroxyacetone phosphate ⇌ glyceraldehyde 3-phosphate  (cytoplasm)
   Genes: TPI1

6. glyceraldehyde-3-phosphate dehydrogenase
   glyceraldehyde 3-phosphate + NAD + phosphate ⇌ 1,3-bisphospho-D-glycerate + H+ + NADH  (cytoplasm)
   Genes: TDH3 or TDH1 or TDH2

7. diphosphoglyceromutase
   1,3-bisphospho-D-glycerate ⇌ 2,3-bisphospho-D-glyceric acid + H+  (cytoplasm)
   Genes: GPM1

8. phosphoglycerate kinase
   1,3-bisphospho-D-glycerate + ADP ⇌ 3-phosphonato-D-glycerate(3-) + ATP  (cytoplasm)
   Genes: PGK1

9. phosphoglycerate mutase
   3-phosphonato-D-glycerate(3-) ⇌ 2-phospho-D-glyceric acid  (cytoplasm)
   Genes: YOR283W or GPM1

10. enolase
   2-phospho-D-glyceric acid ⇌ H2O + phosphoenolpyruvate  (cytoplasm)
   Genes: ERR2 or ENO1 or ENO2 or ERR3 or ERR1

11. pyruvate kinase
   ADP + H+ + phosphoenolpyruvate → ATP + pyruvate  (cytoplasm)
   Genes: CDC19 or PYK2

12. pyruvate decarboxylase
   H+ + pyruvate → acetaldehyde + CO2  (cytoplasm)
   Genes: PDC6 or PDC1 or PDC5

13. aldehyde dehydrogenase (acetaldehyde, NADP)
   acetaldehyde + H2O + NADP(+) → acetate + 2 H+ + NADPH  (cytoplasm)
   Genes: ALD6

14. pyruvate decarboxylase (acetoin-forming)
   acetaldehyde + H+ + pyruvate → (R)-acetoin + CO2  (cytoplasm)
   Genes: PDC6 or PDC1 or PDC5

15. alcohol dehydrogenase, (acetaldehyde to ethanol)
   acetaldehyde + H+ + NADH → ethanol + NAD  (cytoplasm)
   Genes: ADH5 or ADH1

16. acetaldehyde dehydrogenase
   acetaldehyde + H2O + NAD → acetate + 2 H+ + NADH  (cytoplasm)
   Genes: HFD1 or ALD2 or ALD5 or ALD4
   Note: MetaNetX ID curated (PR #220) | KEGG ID curated (PR #220) | model.S(601,851) curated (PR #222)

17. hexokinase (D-fructose:ATP)
   ATP + D-fructose → ADP + D-fructose 6-phosphate + H+  (cytoplasm)
   Genes: NGK1 or HXK1 or HXK2

18. glucose-6-phosphate isomerase
   D-glucose 6-phosphate ⇌ D-fructose 6-phosphate  (cytoplasm)
   Genes: PGI1
   Note: alternative MetaNetX ID MNXR130328 (PR #220)

19. phosphofructokinase
   ATP + D-fructose 6-phosphate → ADP + D-fructose 1,6-bisphosphate + H+  (cytoplasm)
   Genes: PFK1 and PFK2

20. hexokinase (D-glucose:ATP)
   ATP + D-glucose → ADP + D-glucose 6-phosphate + H+  (cytoplasm)
   Genes: NGK1 or GLK1 or HXK1 or HXK2 or EMI2

21. hexokinase (D-mannose:ATP)
   ATP + D-mannose → ADP + D-mannose 6-phosphate + H+  (cytoplasm)
   Genes: NGK1 or HXK1 or HXK2

22. pyruvate dehydrogenase
   CoA + NAD + pyruvate → acetyl-CoA + CO2 + NADH  (cytoplasm)
   Genes: PDB1 and PDA1 and LPD1 and PDX1 and LAT1

23. alpha-D-Glucose 6-phosphate ketol-isomerase
   alpha-D-Glucose 6-phosphate ⇌ beta-D-Glucose 6-phosphate  (cytoplasm)
   Genes: YMR099C
   Note: added after new annotation (PR #142)

24. phosphofructokinase (s7p)
   ATP + sedoheptulose 7-phosphate → ADP + H+ + sedoheptulose 1,7-bisphosphate  (cytoplasm)
   Genes: PFK1 and PFK2

25. sedoheptulose bisphosphatase
   H2O + sedoheptulose 1,7-bisphosphate → phosphate + sedoheptulose 7-phosphate  (cytoplasm)
   Genes: SHB17
   Note: model.S(610,855) curated (PR #222)

Subsystem: Glycolysis / gluconeogenesis